# Methane metabolism - Sinorhizobium fredii NGR234
KEGG pathway rhi00680
Organism: Sinorhizobium fredii NGR234 (Prokaryotes > Bacteria > Alphaproteobacteria > Sinorhizobium)
Genes are placed on KEGG's reference pathway by orthology. The organism may not use every step.
Class: Metabolism > Energy metabolism

[Serine biosynthesis, glycerate-3P => serine (module M00020, complete in this genome)]
(1) 3-Phospho-D-glycerate => 3-Phosphonooxypyruvate. 3-Phospho-D-glycerate + NAD+ <=> 3-Phosphonooxypyruvate + NADH + H+ (R01513, EC 1.1.1.95). Catalysed by D-3-phosphoglycerate dehydrogenase / 2-oxoglutarate reductase: NGR_c27700, NGR_b17460.
(2) 3-Phosphonooxypyruvate => O-Phospho-L-serine. O-Phospho-L-serine + 2-Oxoglutarate <=> 3-Phosphonooxypyruvate + L-Glutamate (R04173, EC 2.6.1.52). Catalysed by phosphoserine aminotransferase: serC (NGR_c27710).
(3) O-Phospho-L-serine => L-Serine. O-Phospho-L-serine + H2O <=> L-Serine + Orthophosphate (R00582, EC 3.1.3.3). Catalysed by phosphoserine phosphatase: serB (NGR_c20220).

[Formaldehyde assimilation, serine pathway (module M00346, partly present)]
(1) Glycine => L-Serine. 5,10-Methylenetetrahydrofolate + Glycine + H2O <=> Tetrahydrofolate + L-Serine (R00945, EC 2.1.2.1). Catalysed by glycine hydroxymethyltransferase: glyA (NGR_c09570).
(2) L-Serine => Hydroxypyruvate. L-Serine + Glyoxylate <=> Hydroxypyruvate + Glycine (R00588, EC 2.6.1.45). Catalysed by alanine-glyoxylate transaminase / serine-glyoxylate transaminase / serine-pyruvate transaminase: NGR_b19550, NGR_c26220.
(3) Hydroxypyruvate => D-Glycerate. Reaction R01388. No gene is listed for this step.
(4) D-Glycerate => 2-Phospho-D-glycerate. D-Glycerate + ATP <=> 2-Phospho-D-glycerate + ADP (R08572, EC 2.7.1.165). Catalysed by glycerate 2-kinase: ttuD1 (NGR_b16650), NGR_b20390, ttuD2 (NGR_c33150).
(5) 2-Phospho-D-glycerate <=> Phosphoenolpyruvate. 2-Phospho-D-glycerate <=> Phosphoenolpyruvate + H2O (R00658, EC 4.2.1.11). Catalysed by enolase 1/2/3: NGR_c12800.
(6) Phosphoenolpyruvate => Oxaloacetate. Reaction R00345. No gene is listed for this step.
(7) Oxaloacetate => (S)-Malate. (S)-Malate + NAD+ <=> Oxaloacetate + NADH + H+ (R00342, EC 1.1.1.37). Catalysed by malate dehydrogenase: NGR_c31300.
(8) (S)-Malate => L-Malyl-CoA. ATP + (S)-Malate + CoA <=> ADP + Orthophosphate + L-Malyl-CoA (R01256, EC 6.2.1.9). Catalysed by malate-CoA ligase subunit alpha: NGR_c26250; malate-CoA ligase subunit beta: NGR_c26240.
(9) L-Malyl-CoA => Glyoxylate. L-Malyl-CoA <=> Acetyl-CoA + Glyoxylate (R00473, EC 4.1.3.24). Catalysed by malyl-CoA/(S)-citramalyl-CoA lyase: NGR_c26230.
(10) Glyoxylate => Glycine. Reaction R00588 (NGR_b19550, NGR_c26220), as in step 2 of module M00346.

[Formaldehyde assimilation, xylulose monophosphate pathway (module M00344, partly present)]
(1) Formaldehyde => Glycerone. Reaction R01440. No gene is listed for this step.
(2) Glycerone => Glycerone phosphate. Reaction R01011. No gene is listed for this step.
(3) Glycerone phosphate <=> D-Fructose 1,6-bisphosphate. D-Fructose 1,6-bisphosphate <=> Glycerone phosphate + D-Glyceraldehyde 3-phosphate (R01068, EC 4.1.2.13). Catalysed by fructose-bisphosphate aldolase, class I: fbaB (NGR_c28100); fructose-bisphosphate aldolase, class II: cbbA2 (NGR_c06590), cbbA1 (NGR_b13730).
(4) D-Fructose 1,6-bisphosphate => D-Fructose 6-phosphate. D-Fructose 1,6-bisphosphate + H2O <=> D-Fructose 6-phosphate + Orthophosphate (R00762, EC 3.1.3.11). Catalysed by fructose-1,6-bisphosphatase I: cbbF (NGR_c06580).

[Further reactions]
* Acetate <=> Acetyl phosphate. ATP + Acetate <=> ADP + Acetyl phosphate (R00315, EC 2.7.2.1). Catalysed by acetate kinase: ackA (NGR_b13640).
* Acetyl phosphate <=> Acetyl-CoA. Acetyl-CoA + Orthophosphate <=> CoA + Acetyl phosphate (R00230, EC 2.3.1.8). Catalysed by phosphate acetyltransferase: pta (NGR_b13630).
* Acetate <=> Acetyl-CoA. ATP + Acetate + CoA <=> AMP + Diphosphate + Acetyl-CoA (R00235, EC 6.2.1.1). Catalysed by acetyl-CoA synthetase: ascA (NGR_c33330), NGR_c26750.
* (2R)-3-Sulfolactate => 3-Sulfopyruvate. (2R)-3-Sulfolactate + NAD+ <=> 3-Sulfopyruvate + NADH + H+ (R07136, EC 1.1.1.37). Catalysed by malate dehydrogenase: NGR_c31300.
* Trimethylamine => 2-(Methylthio)ethanesulfonate. Trimethylamine + Coenzyme M <=> 2-(Methylthio)ethanesulfonate + Dimethylamine (R09124, EC 2.1.1.250). Catalysed by trimethylamine---corrinoid protein Co-methyltransferase: NGR_b23480, mttB (NGR_c21800), NGR_c18370.
* L-Serine => 5,10-Methylenetetrahydromethanopterin. L-Serine + 5,6,7,8-Tetrahydromethanopterin <=> 5,10-Methylenetetrahydromethanopterin + Glycine + H2O (R09099, EC 2.1.2.1). Catalysed by glycine hydroxymethyltransferase: glyA.
* 2-Phospho-D-glycerate <=> 3-Phospho-D-glycerate (R01518, EC 5.4.2.11). Catalysed by 2,3-bisphosphoglycerate-dependent phosphoglycerate mutase: gpmA (NGR_c34890).
* Formate => CO2. Formate + NAD+ <=> H+ + CO2 + NADH (R00519, EC 1.17.1.9). Catalysed by formate dehydrogenase major subunit: fdsA (NGR_c30880); formate dehydrogenase iron-sulfur subunit: fdsB (NGR_c30890); formate dehydrogenase subunit delta: fdsD (NGR_c30860); formate dehydrogenase subunit gamma: fdsG (NGR_c30900).
* Formaldehyde => Formate. Formaldehyde + NAD+ + H2O <=> Formate + NADH + H+ (R00604, EC 1.2.1.46). Catalysed by glutathione-independent formaldehyde dehydrogenase: fdhA1 (NGR_c26300).
* Formaldehyde <=> S-(Hydroxymethyl)glutathione. Glutathione + Formaldehyde <=> S-(Hydroxymethyl)glutathione (R06982, EC 4.4.1.22). Catalysed by S-(hydroxymethyl)glutathione synthase: NGR_c19300, gfa2 (NGR_c20490), gfa1 (NGR_b14630).
* S-(Hydroxymethyl)glutathione => S-Formylglutathione. S-(Hydroxymethyl)glutathione + NAD+ <=> S-Formylglutathione + NADH + H+ (R06983, EC 1.1.1.284). Catalysed by S-(hydroxymethyl)glutathione dehydrogenase / alcohol dehydrogenase: adhC3 (NGR_b16470), adhC2 (NGR_b14640), adhC6 (NGR_c12280), adhC5 (NGR_c20470), adhC4 (NGR_b23560).
* S-Formylglutathione => Formate. S-Formylglutathione + H2O <=> Formate + Glutathione (R00527, EC 3.1.2.12). Catalysed by S-formylglutathione hydrolase: NGR_c20480, NGR_c12250, NGR_b14840.
* Methylamine => N-Methyl-L-glutamate. Methylamine + L-Glutamate <=> Ammonia + N-Methyl-L-glutamate (R01586, EC 2.1.1.21). Catalysed by methylamine---glutamate N-methyltransferase subunit A: glxB (NGR_c14380); methylamine---glutamate N-methyltransferase subunit B: glxC (NGR_c14390); methylamine---glutamate N-methyltransferase subunit C: glxD (NGR_c14400).
* N-Methyl-L-glutamate => Formaldehyde. N-Methyl-L-glutamate + Acceptor + H2O <=> L-Glutamate + Formaldehyde + Reduced acceptor (R00609, EC 1.5.99.5). Catalysed by methylglutamate dehydrogenase subunit A: soxB2 (NGR_c14360); methylglutamate dehydrogenase subunit B: soxD2 (NGR_c14350); methylglutamate dehydrogenase subunit C: soxA2 (NGR_c14340); methylglutamate dehydrogenase subunit D: soxG2 (NGR_c14330).

[Modules complete in this genome]
* Serine biosynthesis, glycerate-3P => serine (M00020)
